Metabolic pathways - Hippocampus comes (tiger tail seahorse) (part 7 of 13)
KEGG pathway hcq01100
Organism: Hippocampus comes (tiger tail seahorse) (Eukaryotes > Animals > Fishes > other Teleostei)
Projected from a reference pathway through KEGG orthologs, so not all of it need apply to this organism.

## Further reactions
  Pyruvate <=> L-Alanine. L-Alanine + 2-Oxoglutarate <=> Pyruvate + L-Glutamate (R00258, EC 2.6.1.2). Catalysed by alanine transaminase: 109524067.
  L-Glutamate <=> N-Acetyl-L-glutamate. Acetyl-CoA + L-Glutamate <=> CoA + N-Acetyl-L-glutamate (R00259, EC 2.3.1.1). Catalysed by N-acetylglutamate synthase: nags (109524774).
  7,8-Dihydroneopterin 3'-triphosphate <=> 6-Carboxy-5,6,7,8-tetrahydropterin. 7,8-Dihydroneopterin 3'-triphosphate + H2O <=> 6-Carboxy-5,6,7,8-tetrahydropterin + Acetaldehyde + Triphosphate (R09959, EC 4.1.2.50). Catalysed by 6-pyruvoyltetrahydropterin/6-carboxytetrahydropterin synthase: pts.
  Acetate <=> Acetyl-CoA. ATP + Acetate + CoA <=> AMP + Diphosphate + Acetyl-CoA (R00235, EC 6.2.1.1). Catalysed by acetyl-CoA synthetase: acss1 (109524862), acss2 (109528671).
  2-Oxo-3-hydroxy-4-phosphobutanoate <=> O-Phospho-4-hydroxy-L-threonine. O-Phospho-4-hydroxy-L-threonine + 2-Oxoglutarate <=> 2-Oxo-3-hydroxy-4-phosphobutanoate + L-Glutamate (R05085, EC 2.6.1.52). Catalysed by phosphoserine aminotransferase: psat1.
  Pyridoxine phosphate <=> Pyridoxal phosphate. Pyridoxine phosphate + Oxygen <=> Hydrogen peroxide + Pyridoxal phosphate (R00278, EC 1.4.3.5). Catalysed by pyridoxamine 5'-phosphate oxidase: pnpo (109530219).
  Thiamin monophosphate <=> Thiamine. Thiamin monophosphate + H2O <=> Thiamine + Orthophosphate (R02135, EC 3.1.3.1, 3.1.3.2). Catalysed by alkaline phosphatase: alpl, alp3, 109518946, alpi.1; low molecular weight phosphotyrosine protein phosphatase: acp1 (109518097).
  Thiamine <=> Thiamin diphosphate. ATP + Thiamine <=> AMP + Thiamin diphosphate (R00619, EC 2.7.6.2). Catalysed by thiamine pyrophosphokinase: tpk1 (109515572).
  L-Tryptophan <=> Tryptamine. L-Tryptophan <=> Tryptamine + CO2 (R00685, EC 4.1.1.105, 4.1.1.28). Catalysed by aromatic-L-amino-acid/L-tryptophan decarboxylase: ddc.
  2-trans,6-trans-Farnesal <=> Farnesoic acid. 2-trans,6-trans-Farnesal + NAD+ + H2O <=> Farnesoic acid + NADH + H+ (R08146, EC 1.2.1.3). Catalysed by aldehyde dehydrogenase (NAD+): 109510584, aldh2, aldh16a1, aldh3a2b.
  L-Threonine <=> 2-Oxobutanoate. L-Threonine <=> 2-Oxobutanoate + Ammonia (R00996, EC 4.3.1.19). Catalysed by threonine dehydratase: 109523039; L-serine/L-threonine ammonia-lyase: sds, sdsl.
  L-Cystathionine <=> L-Cysteine. L-Cystathionine + H2O <=> L-Cysteine + Ammonia + 2-Oxobutanoate (R01001, EC 4.4.1.1). Catalysed by cystathionine gamma-lyase: cth (109522055).
  L-Tyrosine <=> Tyramine. L-Tyrosine <=> Tyramine + CO2 (R00736, EC 4.1.1.28). Catalysed by aromatic-L-amino-acid/L-tryptophan decarboxylase: ddc.
  Ammonia <=> L-Glutamine. ATP + L-Glutamate + Ammonia <=> ADP + Orthophosphate + L-Glutamine (R00253, EC 6.3.1.2). Catalysed by glutamine synthetase: glulb (109516944), glula (109521330), 109521661.
  (2R)-3-Sulfolactate <=> 3-Sulfopyruvate. (2R)-3-Sulfolactate + NAD+ <=> 3-Sulfopyruvate + NADH + H+ (R07136, EC 1.1.1.37). Catalysed by malate dehydrogenase: 109512633, 109526679; malate dehydrogenase: mdh2.
  N-Acetylornithine <=> L-Ornithine. N-Acetylornithine + H2O <=> Acetate + L-Ornithine (R00669, EC 3.5.1.14). Catalysed by aminoacylase: acy1 (109522261).
  L-Aspartate <=> beta-Alanine. L-Aspartate <=> beta-Alanine + CO2 (R00489, EC 4.1.1.15). Catalysed by glutamate decarboxylase: gad1a, gad3.
  Acetoacetate <=> (R)-3-Hydroxybutanoate. (R)-3-Hydroxybutanoate + NAD+ <=> Acetoacetate + NADH + H+ (R01361, EC 1.1.1.30). Catalysed by 3-hydroxybutyrate dehydrogenase: bdh1 (109519482).
  Spermine <=> 3-Aminopropanal. Spermine + Oxygen + H2O <=> Spermidine + 3-Aminopropanal + Hydrogen peroxide (R09076, EC 1.5.3.16). Catalysed by spermine oxidase: smox (109511457).
  3-Aminopropanal <=> beta-Alanine. 3-Aminopropanal + NAD+ + H2O <=> beta-Alanine + NADH + H+ (R00904, EC 1.2.1.3, 1.2.1.5). Catalysed by aldehyde dehydrogenase (NAD+): 109510584, aldh2, aldh16a1, aldh3a2b; aldehyde dehydrogenase (NAD(P)+): aldh3b4 (109511573); aldehyde dehydrogenase family 9 member A1: aldh9a1a.1, aldh9a1b; aldehyde dehydrogenase family 7 member A1: aldh7a1.
  dTDP-glucose <=> dTDP-4-oxo-6-deoxy-D-glucose. dTDP-glucose <=> dTDP-4-oxo-6-deoxy-D-glucose + H2O (R06513, EC 4.2.1.46). Catalysed by dTDP-glucose 4,6-dehydratase: tgds (109528427).
  N-Acetyl-alpha-D-galactosamine 1-phosphate <=> UDP-N-acetyl-D-galactosamine. UTP + N-Acetyl-alpha-D-galactosamine 1-phosphate <=> Diphosphate + UDP-N-acetyl-D-galactosamine (R10183, EC 2.7.7.83). Catalysed by UDP-N-acetylglucosamine/UDP-N-acetylgalactosamine diphosphorylase: uap1.
  Glycerone <=> Glycerone phosphate. ATP + Glycerone <=> ADP + Glycerone phosphate (R01011, EC 2.7.1.29). Catalysed by triose/dihydroxyacetone kinase / FAD-AMP lyase (cyclizing): tkfc (109506957).
  (S)-Malate <=> Pyruvate + CO2. (S)-Malate + NADP+ <=> Pyruvate + CO2 + NADPH + H+ (R00216, EC 1.1.1.40). Catalysed by malate dehydrogenase (oxaloacetate-decarboxylating)(NADP+): me1 (109507112), 109530582.
  Sulfate <=> Adenylyl sulfate. ATP + Sulfate <=> Diphosphate + Adenylyl sulfate (R00529, EC 2.7.7.4). Catalysed by 3'-phosphoadenosine 5'-phosphosulfate synthase: papss1 (109511071), 109528767.
  Adenylyl sulfate <=> 3'-Phosphoadenylyl sulfate. ATP + Adenylyl sulfate <=> ADP + 3'-Phosphoadenylyl sulfate (R00509, EC 2.7.1.25). Catalysed by 3'-phosphoadenosine 5'-phosphosulfate synthase: papss1, 109528767.
  2,5-Dioxopentanoate <=> 2-Oxoglutarate. 2,5-Dioxopentanoate + NADP+ + H2O <=> 2-Oxoglutarate + NADPH + H+ (R00264, EC 1.2.1.3). Catalysed by aldehyde dehydrogenase (NAD+): 109510584, aldh2, aldh16a1, aldh3a2b.
  Phenylpyruvate <=> L-Phenylalanine. L-Phenylalanine + 2-Oxoglutarate <=> Phenylpyruvate + L-Glutamate (R00694, EC 2.6.1.1, 2.6.1.5). Catalysed by tyrosine aminotransferase: tat; aspartate aminotransferase, cytoplasmic: 109511472, got1; aspartate aminotransferase, mitochondrial: got2b.
  Phosphatidylserine <=> Phosphatidylethanolamine. Phosphatidylserine <=> Phosphatidylethanolamine + CO2 (R02055, EC 4.1.1.65). Catalysed by phosphatidylserine decarboxylase: pisd (109525104).
  L-Glutamate 5-semialdehyde <=> L-Glutamate. L-Glutamate 5-semialdehyde + NADP+ + H2O <=> L-Glutamate + NADPH + H+ (R13148, EC 1.2.1.88). Catalysed by 1-pyrroline-5-carboxylate dehydrogenase: aldh4a1 (109522279).
  3-Deoxy-D-glycero-D-galacto-non-2-ulopyranosonate <=> CMP-3-deoxy-D-glycero-D-galacto-non-2-ulopyranosonate. CTP + 3-Deoxy-D-glycero-D-galacto-non-2-ulopyranosonate <=> Diphosphate + CMP-3-deoxy-D-glycero-D-galacto-non-2-ulopyranosonate (R11441, EC 2.7.7.92). Catalysed by N-acylneuraminate/3-deoxy-D-glycero-D-galacto-nononate cytidylyltransferase: cmasa.
  UDP-glucuronate <=> UDP-D-xylose. UDP-glucuronate <=> UDP-D-xylose + CO2 (R01384, EC 4.1.1.35). Catalysed by UDP-glucuronate decarboxylase: uxs1 (109530638).
  N-Acetyl-D-glucosamine <=> N-Acetyl-D-glucosamine 6-phosphate. ATP + N-Acetyl-D-glucosamine <=> ADP + N-Acetyl-D-glucosamine 6-phosphate (R01201, EC 2.7.1.59). Catalysed by N-acetylglucosamine kinase: nagk (109511873).
  L-Ornithine <=> Putrescine. L-Ornithine <=> Putrescine + CO2 (R00670, EC 4.1.1.17). Catalysed by ornithine decarboxylase: odc1 (109524353).
  Lc3Cer <=> Paragloboside. UDP-D-galactose + Lc3Cer <=> UDP + Paragloboside (R05977, EC 2.4.1.275, 2.4.1.-). Catalysed by beta-1,4-galactosyltransferase 1: b4galt1l; beta-1,4-galactosyltransferase 2: b4galt2; beta-1,4-galactosyltransferase 3: 109510050, 109511382, 109512237, b4galt3; beta-1,4-galactosyltransferase 4: b4galt4 (109517999).
  Hexadecanoic acid <=> Palmitoyl-CoA. ATP + Hexadecanoic acid + CoA <=> AMP + Palmitoyl-CoA + Diphosphate (R01280, EC 6.2.1.3). Catalysed by long-chain-fatty-acid---CoA ligase: acsl3b (109506875), acsl3a (109510749), acsl1a (109511403), 109512161, acsl6 (109515696), 109515777, 109522888, acsl4a (109524244), acsl2 (109525223); long-chain-fatty-acid---CoA ligase: acsbg2 (109519102), 109519572.
  Ubiquinone + NADH + H+ => Ubiquinol + NAD+. Ubiquinone + NADH + H+ + 4 H+ <=> Ubiquinol + NAD+ + 4 H+ (R11945, EC 7.1.1.2). Catalysed by NADH-ubiquinone oxidoreductase chain 1: ND1 (14658023); NADH-ubiquinone oxidoreductase chain 2: ND2 (14658011); NADH-ubiquinone oxidoreductase chain 3: ND3 (14658017); NADH-ubiquinone oxidoreductase chain 4: ND4 (14658019); NADH-ubiquinone oxidoreductase chain 4L: ND4L (14658018); NADH-ubiquinone oxidoreductase chain 5: ND5 (14658020); NADH-ubiquinone oxidoreductase chain 6: ND6 (14658021); NADH dehydrogenase (ubiquinone) Fe-S protein 1: ndufs1 (109520905); NADH dehydrogenase (ubiquinone) Fe-S protein 2: ndufs2 (109511900); NADH dehydrogenase (ubiquinone) Fe-S protein 3: ndufs3 (109514367); NADH dehydrogenase (ubiquinone) Fe-S protein 7: ndufs7 (109519129); NADH dehydrogenase (ubiquinone) Fe-S protein 8: ndufs8b (109524484); NADH dehydrogenase (ubiquinone) flavoprotein 1: ndufv1 (109514576), 109515284; NADH dehydrogenase (ubiquinone) flavoprotein 2: ndufv2 (109529476).
  Ubiquinone + Succinate <=> Ubiquinol + Fumarate (R13223, EC 1.3.5.1). Catalysed by succinate dehydrogenase (ubiquinone) flavoprotein subunit: sdha; succinate dehydrogenase (ubiquinone) iron-sulfur subunit: 109517774, sdhb.
  D-Ribose 5-phosphate <=> 5-Phospho-alpha-D-ribose 1-diphosphate. ATP + D-Ribose 5-phosphate <=> AMP + 5-Phospho-alpha-D-ribose 1-diphosphate (R01049, EC 2.7.6.1). Catalysed by ribose-phosphate pyrophosphokinase: prps1b (109515823), prps2 (109528301).
  (Glc)3 (GlcNAc)2 (Man)9 (PP-Dol)1 + Protein asparagine <=> Dolichyl diphosphate + (Glc)3 (GlcNAc)2 (Man)9 (Asn)1. Protein asparagine + G00008 <=> Dolichyl diphosphate + G00009 (R05976, EC 2.4.99.18). Catalysed by dolichyl-diphosphooligosaccharide---protein glycosyltransferase subunit 4: ost4 (109513244); dolichyl-diphosphooligosaccharide---protein glycosyltransferase: stt3b (109516367), stt3a (109531141); dolichyl-diphosphooligosaccharide---protein glycosyltransferase subunit 1 (ribophorin I): rpn1 (109522212); dolichyl-diphosphooligosaccharide---protein glycosyltransferase subunit 2 (ribophorin II): 109509559, rpn2 (109521597); dolichyl-diphosphooligosaccharide---protein glycosyltransferase subunit DAD1/OST2: dad1 (109515504); dolichyl-diphosphooligosaccharide---protein glycosyltransferase subunit DDOST/WBP1: ddost (109528411).
  ADP + Orthophosphate <=> ATP + H2O. ATP + H2O <=> ADP + Orthophosphate (R00086, EC 3.6.1.15, 3.6.1.5, 3.6.1.-). Catalysed by adenosinetriphosphatase: entpd2 (109521648); apyrase: entpd1 (109513373), entpd3 (109531055); nucleoside-triphosphatase: ntpcr (109516261).
  Malonyl-[acyl-carrier protein] + Hexadecanoyl-[acp] <=> 3-Oxostearoyl-[acp]. Hexadecanoyl-[acp] + Malonyl-[acyl-carrier protein] <=> 3-Oxostearoyl-[acp] + Acyl-carrier protein + CO2 (R07762, EC 2.3.1.179, 2.3.1.199). Catalysed by 3-oxoacyl-[acyl-carrier-protein] synthase II: oxsm; elongation of very long chain fatty acids protein 6: elovl6 (109524466).
  Octanoyl-[acp] <=> Octanoic acid. Octanoyl-[acp] + H2O <=> Acyl-carrier protein + Octanoic acid (R08157, EC 3.1.2.21). Catalysed by medium-chain acyl-[acyl-carrier-protein] hydrolase: olah.
  Decanoyl-[acp] <=> Decanoic acid. Decanoyl-[acp] + H2O <=> Acyl-carrier protein + Decanoic acid (R08158, EC 3.1.2.21). Catalysed by medium-chain acyl-[acyl-carrier-protein] hydrolase: olah.
  Tetradecanoyl-[acp] <=> Tetradecanoic acid. Tetradecanoyl-[acp] + H2O <=> Acyl-carrier protein + Tetradecanoic acid (R08159, EC 3.1.2.14). Catalysed by fatty acid synthase, animal type: fasn.
  Hexadecanoyl-[acp] <=> Hexadecanoic acid. Hexadecanoyl-[acp] + H2O <=> Acyl-carrier protein + Hexadecanoic acid (R01706, EC 2.3.1.85). Catalysed by fatty acid synthase, animal type: fasn.
  Hexadecanoic acid <=> Palmitoyl-CoA. Palmitoyl-CoA + H2O <=> CoA + Hexadecanoic acid (R01274, EC 3.1.2.2). Catalysed by acyl-coenzyme A thioesterase 1/2/4: 109522967, 109523747, 109529533; acyl-coenzyme A thioesterase 7: acot7 (109514761).
  Links Retinyl palmitate and Hexadecanoic acid + Retinol. Retinyl palmitate + H2O <=> Retinol + Hexadecanoic acid (R02368, EC 3.1.1.-). Catalysed by patatin-like phospholipase domain-containing protein 4: pnpla4 (109507804).
  Retinol <=> Retinal. Retinol + NAD+ <=> Retinal + NADH + H+ (R02124, EC 1.1.1.1, 1.1.1.105). Catalysed by S-(hydroxymethyl)glutathione dehydrogenase / alcohol dehydrogenase: 109522860, 109524414; all-trans-retinol dehydrogenase (NAD+): sdr16c5 (109524163); dehydrogenase/reductase SDR family member 7C: dhrs7cb (109512595), dhrs7ca (109527697).
  Retinal <=> Retinoate. Retinal + NAD+ + H2O <=> Retinoate + NADH + H+ (R02123, EC 1.2.1.36). Catalysed by retinal dehydrogenase: aldh1a2 (109525955).
  Retinoate <=> all-trans-4-Hydroxyretinoic acid. Retinoate + [Reduced NADPH---hemoprotein reductase] + Oxygen <=> all-trans-4-Hydroxyretinoic acid + [Oxidized NADPH---hemoprotein reductase] + H2O (R08392, EC 1.14.14.-). Catalysed by cytochrome P450 family 26 subfamily A: cyp26a1 (109529274); cytochrome P450 family 26 subfamily B: cyp26b1 (109506933); cytochrome P450 family 26 subfamily C: cyp26c1 (109510250).
  Retinal <=> Retinoate. Retinal + Oxygen + H2O <=> Retinoate + Hydrogen peroxide (R02125, EC 1.2.3.1). Catalysed by aldehyde oxidase: aox6 (109520227).
  Links Retinyl ester and 11-cis-Retinol. Retinyl ester + H2O <=> 11-cis-Retinol + Fatty acid (R08388, EC 3.1.1.64). Catalysed by retinoid isomerohydrolase / lutein isomerase: rpe65a (109521243), 109525455.
  Retinol <=> Retinal. Retinol + NADP+ <=> Retinal + NADPH + H+ (R08379, EC 1.1.1.300, 1.1.1.-). Catalysed by short-chain dehydrogenase/reductase 3: dhrs3b (109521619); dehydrogenase/reductase SDR family member 4: dhrs4 (109508428); retinol dehydrogenase 8: 109511292, 109516947; retinol dehydrogenase 13: rdh13 (109526512).
  CoA <=> Acyl-carrier protein. CoA + Apo-[acyl-carrier protein] <=> Adenosine 3',5'-bisphosphate + Acyl-carrier protein (R01625, EC 2.7.8.-). Catalysed by 4'-phosphopantetheinyl transferase: aasdhppt (109525418).
  Pantetheine 4'-phosphate <=> Dephospho-CoA. Dephospho-CoA + H2O <=> Pantetheine 4'-phosphate + AMP (R03036, EC 3.6.1.9). Catalysed by ectonucleotide pyrophosphatase/phosphodiesterase family member 1/3: enpp1 (109508048), 109515147.
  Acetyl-CoA <=> Malonyl-CoA. Malonyl-CoA <=> Acetyl-CoA + CO2 (R00233, EC 4.1.1.9). Catalysed by malonyl-CoA decarboxylase: mlycd (109530483).
  Malonyl-CoA <=> Very-long-chain 3-oxoacyl-CoA. Very-long-chain acyl-CoA + Malonyl-CoA <=> Very-long-chain 3-oxoacyl-CoA + CO2 + CoA (R10825, EC 2.3.1.199). Catalysed by elongation of very long chain fatty acids protein 6: elovl6; elongation of very long chain fatty acids protein 5: elovl5 (109516202); elongation of very long chain fatty acids protein 4: elovl8a (109515526), 109527839, 109531419, 109532073, 109532074; elongation of very long chain fatty acids protein 7: elovl7a (109520685).
  Acetoacetyl-CoA <=> Acetoacetate. Succinyl-CoA + Acetoacetate <=> Succinate + Acetoacetyl-CoA (R00410, EC 2.8.3.5). Catalysed by 3-oxoacid CoA-transferase: oxct1a (109517516).
  Acetoacetyl-CoA <=> Acetoacetate. ATP + Acetoacetate + CoA <=> AMP + Diphosphate + Acetoacetyl-CoA (R01357, EC 6.2.1.16). Catalysed by acetoacetyl-CoA synthetase: aacs (109525356).
  3alpha,7alpha-Dihydroxy-5beta-cholestane <=> 3alpha,7alpha,12alpha-Trihydroxy-5beta-cholestane. 3alpha,7alpha-Dihydroxy-5beta-cholestane + [Reduced NADPH---hemoprotein reductase] + Oxygen <=> 3alpha,7alpha,12alpha-Trihydroxy-5beta-cholestane + [Oxidized NADPH---hemoprotein reductase] + H2O (R07204, EC 1.14.14.139). Catalysed by sterol 12-alpha-hydroxylase: 109521313.
  Episterol <=> 5,7,24(28)-Ergostatrienol. Episterol + 2 Ferrocytochrome b5 + Oxygen + 2 H+ <=> 5,7,24(28)-Ergostatrienol + 2 Ferricytochrome b5 + 2 H2O (R07505). Catalysed by Delta7-sterol 5-desaturase: sc5d, 109526775.
  24-Methylenecholesterol <=> 24-epi-Campesterol. 24-Methylenecholesterol + NADPH + H+ <=> 24-epi-Campesterol + NADP+ (R11096, EC 1.3.1.-). Catalysed by Delta24-sterol reductase: dhcr24.
  Carnosine <=> beta-Alanyl-N(pi)-methyl-L-histidine. S-Adenosyl-L-methionine + Carnosine <=> S-Adenosyl-L-homocysteine + beta-Alanyl-N(pi)-methyl-L-histidine (R02144, EC 2.1.1.22). Catalysed by carnosine N-methyltransferase: carnmt1 (109511645).
  beta-Alanine <=> Carnosine. Carnosine + H2O <=> beta-Alanine + L-Histidine (R01166, EC 3.4.13.18). Catalysed by cytosolic nonspecific dipeptidase: cndp2 (109512013).
  3-Oxopropanoate <=> beta-Alanine. beta-Alanine + 2-Oxoglutarate <=> 3-Oxopropanoate + L-Glutamate (R00908, EC 2.6.1.19). Catalysed by 4-aminobutyrate aminotransferase / (S)-3-amino-2-methylpropionate transaminase: abat.
  Propanoyl-CoA <=> (S)-Methylmalonyl-CoA. (S)-Methylmalonyl-CoA <=> Propanoyl-CoA + CO2 (R00923, EC 4.1.1.-). Catalysed by ethylmalonyl-CoA/methylmalonyl-CoA decarboxylase: 109522145, 109525601, 109531047.
  Methylmalonate <=> (R)-Methylmalonyl-CoA. Methylmalonate + CoA + ATP <=> (R)-Methylmalonyl-CoA + AMP + Diphosphate (R03383, EC 6.2.1.-). Catalysed by malonyl-CoA/methylmalonyl-CoA synthetase: acsf3 (109519728).
  Propanoyl-CoA <=> 2-Methylacetoacetyl-CoA. Propanoyl-CoA + Acetyl-CoA <=> CoA + 2-Methylacetoacetyl-CoA (R00927, EC 2.3.1.16). Catalysed by acetyl-CoA acyltransferase 2: acaa2; acetyl-CoA acyltransferase: hadhb.
  Propanoyl-CoA <=> Enzyme N6-(S-propyldihydrolipoyl)lysine. Propanoyl-CoA + Enzyme N6-(dihydrolipoyl)lysine <=> CoA + Enzyme N6-(S-propyldihydrolipoyl)lysine (R10998, EC 2.3.1.168). Catalysed by 2-oxoisovalerate dehydrogenase E2 component (dihydrolipoyl transacylase): dbt.
  2,5-Dichloro-4-oxohex-2-enedioate <=> 2,5-Dichloro-carboxymethylenebut-2-en-4-olide. 2,5-Dichloro-carboxymethylenebut-2-en-4-olide + H2O <=> 2,5-Dichloro-4-oxohex-2-enedioate (R06835, EC 3.1.1.45). Catalysed by carboxymethylenebutenolidase: cmbl (109511840).
  L-Glutamate <=> L-Glutamine. L-Glutamine + H2O <=> L-Glutamate + Ammonia (R00256, EC 3.5.1.2, 6.3.5.5). Catalysed by glutaminase: 109517580, glsa (109520196); carbamoyl-phosphate synthase / aspartate carbamoyltransferase / dihydroorotase: cad.
  2-Oxoglutaramate <=> 2-Oxoglutarate. 2-Oxoglutaramate + H2O <=> 2-Oxoglutarate + Ammonia (R00269, EC 3.5.1.3). Catalysed by omega-amidase: nit2 (109532103).
  L-Glutamate <=> (S)-1-Pyrroline-5-carboxylate. (S)-1-Pyrroline-5-carboxylate + NAD+ + 2 H2O <=> L-Glutamate + NADH + H+ (R00707, EC 1.2.1.88). Catalysed by 1-pyrroline-5-carboxylate dehydrogenase: aldh4a1.
  2-Oxoglutarate <=> L-Glutamate. L-Glutamate + NAD+ + H2O <=> 2-Oxoglutarate + Ammonia + NADH + H+ (R00243, EC 1.4.1.3). Catalysed by glutamate dehydrogenase (NAD(P)+): 109510066, glud1b.
  Glycine + 2-Oxoglutarate <=> Glyoxylate + L-Glutamate. Glycine + H2O + Oxygen <=> Glyoxylate + Ammonia + Hydrogen peroxide (R00366, EC 1.4.3.3). Catalysed by D-amino-acid oxidase: dao.2 (109511661).
  Glyoxylate <=> Glycolate. Glycolate + NADP+ <=> Glyoxylate + NADPH + H+ (R00465, EC 1.1.1.79). Catalysed by glyoxylate/hydroxypyruvate reductase: grhpra, grhprb.
  Glyoxylate <=> (4R)-4-Hydroxy-2-oxoglutarate. (4R)-4-Hydroxy-2-oxoglutarate <=> Pyruvate + Glyoxylate (R00471, EC 4.1.3.16). Catalysed by 4-hydroxy-2-oxoglutarate aldolase: hoga1 (109511381).
  (4R)-4-Hydroxy-2-oxoglutarate <=> L-erythro-4-Hydroxyglutamate. L-erythro-4-Hydroxyglutamate + 2-Oxoglutarate <=> (4R)-4-Hydroxy-2-oxoglutarate + L-Glutamate (R05052, EC 2.6.1.1). Catalysed by aspartate aminotransferase, cytoplasmic: 109511472, got1; aspartate aminotransferase, mitochondrial: got2b.
  L-erythro-4-Hydroxyglutamate <=> L-1-Pyrroline-3-hydroxy-5-carboxylate. L-1-Pyrroline-3-hydroxy-5-carboxylate + NAD+ + 2 H2O <=> L-erythro-4-Hydroxyglutamate + NADH + H+ (R04444, EC 1.2.1.88). Catalysed by 1-pyrroline-5-carboxylate dehydrogenase: aldh4a1.
  L-erythro-4-Hydroxyglutamate <=> L-1-Pyrroline-3-hydroxy-5-carboxylate. L-1-Pyrroline-3-hydroxy-5-carboxylate + NADP+ + 2 H2O <=> L-erythro-4-Hydroxyglutamate + NADPH + H+ (R04445, EC 1.2.1.88). Catalysed by 1-pyrroline-5-carboxylate dehydrogenase: aldh4a1.
  L-erythro-4-Hydroxyglutamate <=> L-4-Hydroxyglutamate semialdehyde. L-erythro-4-Hydroxyglutamate + NADH + H+ <=> L-4-Hydroxyglutamate semialdehyde + NAD+ + H2O (R05051, EC 1.2.1.88). Catalysed by 1-pyrroline-5-carboxylate dehydrogenase: aldh4a1.
  L-Serine + Glyoxylate <=> Glycine + Hydroxypyruvate. L-Serine + Pyruvate <=> Hydroxypyruvate + L-Alanine (R00585, EC 2.6.1.51). Catalysed by alanine-glyoxylate transaminase / serine-glyoxylate transaminase / serine-pyruvate transaminase: agxtb, agxta.
  Pyridoxine <=> Pyridoxine phosphate. ATP + Pyridoxine <=> ADP + Pyridoxine phosphate (R01909, EC 2.7.1.35). Catalysed by pyridoxine kinase: pdxkb (109510236), 109523386.
  Pyridoxine <=> Pyridoxine phosphate. Pyridoxine + Orthophosphate <=> Pyridoxine phosphate + H2O (R01911, EC 3.1.3.74). Catalysed by pyridoxal phosphatase: pdxp (109526995); pyridoxal phosphate phosphatase PHOSPHO2: phospho2 (109513960).
  Hydroxypyruvate <=> 2-Hydroxy-3-oxopropanoate (R01394, EC 5.3.1.22). Catalysed by hydroxypyruvate isomerase: hyi (109525016).
  Glycine <=> L-2-Amino-3-oxobutanoic acid. Acetyl-CoA + Glycine <=> CoA + L-2-Amino-3-oxobutanoic acid (R00371, EC 2.3.1.29). Catalysed by glycine C-acetyltransferase: gcat (109508498).
  L-Threonine <=> L-2-Amino-3-oxobutanoic acid. L-Threonine + NAD+ <=> L-2-Amino-3-oxobutanoic acid + NADH + H+ (R01465, EC 1.1.1.103). Catalysed by threonine 3-dehydrogenase: tdh (109524897).
  L-Aspartate <=> N-Acetyl-L-aspartate. Acetyl-CoA + L-Aspartate <=> CoA + N-Acetyl-L-aspartate (R00487, EC 2.3.1.17). Catalysed by aspartate N-acetyltransferase: aspnat (109508395).
  L-Aspartate <=> N-Acetyl-L-aspartate. N-Acetyl-L-aspartate + H2O <=> Acetate + L-Aspartate (R00488, EC 3.5.1.15). Catalysed by aspartoacylase: aspa (109531113).
  D-Aspartate <=> Oxaloacetate. D-Aspartate + H2O + Oxygen <=> Oxaloacetate + Ammonia + Hydrogen peroxide (R00359, EC 1.4.3.1). Catalysed by D-aspartate oxidase: 109508929, ddo (109517211).
  Acetate <=> Acetyl adenylate. ATP + Acetate <=> Diphosphate + Acetyl adenylate (R00316, EC 6.2.1.1). Catalysed by acetyl-CoA synthetase: acss1, acss2.
  Acetyl adenylate <=> Acetyl-CoA. Acetyl adenylate + CoA <=> AMP + Acetyl-CoA (R00236, EC 6.2.1.1). Catalysed by acetyl-CoA synthetase: acss1, acss2.
  Acetaldehyde <=> Acetate. Acetaldehyde + NAD+ + H2O <=> Acetate + NADH + H+ (R00710, EC 1.2.1.3). Catalysed by aldehyde dehydrogenase (NAD+): 109510584, aldh2, aldh16a1, aldh3a2b; aldehyde dehydrogenase family 9 member A1: aldh9a1a.1, aldh9a1b; aldehyde dehydrogenase family 7 member A1: aldh7a1.
  Acetaldehyde <=> Acetate. Acetaldehyde + NADP+ + H2O <=> Acetate + NADPH + H+ (R00711, EC 1.2.1.5). Catalysed by aldehyde dehydrogenase (NAD(P)+): aldh3b4.
  Pyruvate <=> (R)-Lactate. (R)-Lactate + 2 Ferricytochrome c <=> Pyruvate + 2 Ferrocytochrome c + 2 H+ (R00197, EC 1.1.2.4). Catalysed by D-lactate dehydrogenase (cytochrome): ldhd (109520750).
  Acetyl phosphate <=> Acetate. Acetyl phosphate + H2O <=> Acetate + Orthophosphate (R00317, EC 3.6.1.7). Catalysed by acylphosphatase: acyp1 (109507754), acyp2 (109509963).
  Pyruvate <=> Acetyl-CoA. Pyruvate + CoA + NAD+ <=> Acetyl-CoA + CO2 + NADH + H+ (R00209, EC 1.2.1.104). Catalysed by pyruvate dehydrogenase E1 component subunit alpha: 109517947, 109517948, 109518662; pyruvate dehydrogenase E1 component subunit beta: pdhb (109510341); dihydrolipoyl dehydrogenase: dld; pyruvate dehydrogenase E2 component (dihydrolipoyllysine-residue acetyltransferase): dlat (109517998).
  Pyruvate <=> (S)-Lactate. (S)-Lactate + NAD+ <=> Pyruvate + NADH + H+ (R00703, EC 1.1.1.27). Catalysed by L-lactate dehydrogenase: ldhba (109520108), 109522934, ldha (109530357).
  Pyruvate <=> L-Cysteine. L-Cysteine + H2O <=> Hydrogen sulfide + Pyruvate + Ammonia (R00782, EC 4.4.1.1, 4.4.1.13). Catalysed by kynurenine---oxoglutarate transaminase / cysteine-S-conjugate beta-lyase / glutamine---phenylpyruvate transaminase: kyat1, kyat3; cystathionine gamma-lyase: cth.
  L-Cystine <=> Thiocysteine. L-Cystine + H2O <=> Pyruvate + Ammonia + Thiocysteine (R02408, EC 4.4.1.1, 4.4.1.13). Catalysed by kynurenine---oxoglutarate transaminase / cysteine-S-conjugate beta-lyase / glutamine---phenylpyruvate transaminase: kyat1, kyat3; cystathionine gamma-lyase: cth.
  L-Cysteate <=> 3-Sulfopyruvate. L-Cysteate + 2-Oxoglutarate <=> 3-Sulfopyruvate + L-Glutamate (R02433, EC 2.6.1.1). Catalysed by aspartate aminotransferase, cytoplasmic: 109511472, got1; aspartate aminotransferase, mitochondrial: got2b.
  Pyruvate <=> Mercaptopyruvate. Mercaptopyruvate + Thioredoxin <=> Hydrogen sulfide + Pyruvate + Thioredoxin disulfide (R03105, EC 2.8.1.2). Catalysed by thiosulfate/3-mercaptopyruvate sulfurtransferase: 109520280, 109520287.
  Mercaptopyruvate <=> L-Cysteine. L-Cysteine + 2-Oxoglutarate <=> Mercaptopyruvate + L-Glutamate (R00895, EC 2.6.1.3). Catalysed by cysteine transaminase: zgc:110843 (109524324).
  3-Sulfinylpyruvate <=> 3-Sulfino-L-alanine. 3-Sulfino-L-alanine + 2-Oxoglutarate <=> 3-Sulfinylpyruvate + L-Glutamate (R02619, EC 2.6.1.1). Catalysed by aspartate aminotransferase, cytoplasmic: 109511472, got1; aspartate aminotransferase, mitochondrial: got2b.
  3-Sulfino-L-alanine <=> L-Cysteine. L-Cysteine + Oxygen <=> 3-Sulfino-L-alanine (R00893, EC 1.13.11.20). Catalysed by cysteine dioxygenase: cdo1 (109526457).
  L-Cysteine + [Enzyme]-cysteine <=> [Enzyme]-S-sulfanylcysteine. [Enzyme]-cysteine + L-Cysteine <=> [Enzyme]-S-sulfanylcysteine + L-Alanine (R07460, EC 2.8.1.7). Catalysed by cysteine desulfurase: nfs1 (109510317).
  3-Sulfino-L-alanine <=> Hypotaurine. 3-Sulfino-L-alanine <=> Hypotaurine + CO2 (R02466, EC 4.1.1.15). Catalysed by glutamate decarboxylase: gad1a, gad3.
  Taurine <=> L-Cysteate. L-Cysteate <=> Taurine + CO2 (R01682, EC 4.1.1.15). Catalysed by glutamate decarboxylase: gad1a, gad3.
  Mercaptopyruvate <=> L-Cysteine. L-Cysteine + 2-Oxoglutarate <=> Mercaptopyruvate + Glutamate (R00896, EC 2.6.1.1). Catalysed by aspartate aminotransferase, cytoplasmic: 109511472, got1; aspartate aminotransferase, mitochondrial: got2b.
  Phosphoenolpyruvate <=> Pyruvate. Nucleoside triphosphate + Pyruvate <=> NDP + Phosphoenolpyruvate (R02320, EC 2.7.1.40). Catalysed by pyruvate kinase: 109507641, pkma, pklr.
  Oxaloacetate <=> L-Aspartate. L-Aspartate + H2O + Oxygen <=> Oxaloacetate + Ammonia + Hydrogen peroxide (R00357, EC 1.4.3.2). Catalysed by L-amino-acid oxidase: il4i1.
  2-Oxoglutarate <=> Succinyl-CoA. 2-Oxoglutarate + CoA + NAD+ <=> Succinyl-CoA + CO2 + NADH + H+ (R08549, EC 1.2.1.105). Catalysed by 2-oxoglutarate dehydrogenase E1 component: ogdhb, ogdhl, 109525276; dihydrolipoyl dehydrogenase: dld; 2-oxoglutarate dehydrogenase E2 component (dihydrolipoamide succinyltransferase): dlst.
  D-Glutamate <=> D-Glutamine. D-Glutamine + H2O <=> D-Glutamate + Ammonia (R01579, EC 3.5.1.2). Catalysed by glutaminase: 109517580, glsa.
  D-Glutamate <=> 5-Oxo-D-proline. D-Glutamate <=> 5-Oxo-D-proline + H2O (R01583, EC 4.2.1.48). Catalysed by D-glutamate cyclase: dglucy (109519777), 109519787.
  trans,trans-Farnesyl diphosphate <=> Squalene. 2 trans,trans-Farnesyl diphosphate + NADPH + H+ <=> Squalene + 2 Diphosphate + NADP+ (R06223, EC 2.5.1.21). Catalysed by farnesyl-diphosphate farnesyltransferase: fdft1.
  Lanosterol <=> 4,4-Dimethyl-5alpha-cholesta-8,14,24-trien-3beta-ol. Lanosterol + 6 Reduced ferredoxin + 6 H+ + 3 Oxygen <=> 4,4-Dimethyl-5alpha-cholesta-8,14,24-trien-3beta-ol + Formate + 6 Oxidized ferredoxin + 4 H2O (R12323, EC 1.14.15.36). Catalysed by sterol 14alpha-demethylase: cyp51a1.
